AGORA2 Helicobacter pylori NQ4053: CoA synthesis
Organism: Helicobacter pylori NQ4053
11 reactions and 10 genes.
Reactions are grouped by the subsystem they have in other AGORA2 strains.

1. acyl-carrier protein synthase, EC 2.7.8.7
   apoprotein + CoA => acyl carrier protein + H+ + adenosine 3,5-bismonophosphate(4-)  (cytoplasm)
   Genes: AYS37_RS03605

2. 3-methyl-2-oxobutanoate hydroxymethyltransferase, EC 2.1.2.11
   3-methyl-2-oxobutanoate + H2O + 5,10-Methylenetetrahydrofolate => 2-Dehydropantoate + 5,6,7,8-Tetrahydrofolate  (cytoplasm)
   Genes: 992027.3.1016.peg

3. 2 dehydropantoate 2 reductase, EC 1.1.1.169
   2-Dehydropantoate + H+ + NADPH <=> NADP+ + (R)-Pantoate  (cytoplasm)
   Genes: AYS37_RS05055 or WP_001207555.1

4. pantothenate synthase, EC 6.3.2.1
   beta-alanine + ATP + (R)-Pantoate => AMP + H+ + (R)-Pantothenate + Diphosphate  (cytoplasm)
   Genes: 992027.3.79.peg

5. Pantothenate Kinase, EC 2.7.1.33
   ATP + (R)-Pantothenate => D-4-Phosphopantothenate + ADP + H+  (cytoplasm)
   Genes: 992027.3.815_9.peg

6. Phosphopantothenate-Cysteine Ligase, EC 6.3.2.-, 6.3.2.5
   D-4-Phosphopantothenate + ATP + L-cysteine => N-((R)-4-Phosphopantothenoyl)-L-cysteine + AMP + H+ + Diphosphate  (cytoplasm)
   Genes: AYS37_RS03775

7. Phosphopantothenoylcysteine Decarboxylase, EC 4.1.1.36
   N-((R)-4-Phosphopantothenoyl)-L-cysteine + H+ => CO2 + Pantetheine 4-phosphate  (cytoplasm)
   Genes: 992027.3.796.peg

8. Phosphopantetheine Adenylyltransferase (Ec 2.7.7.3)
   ATP + H+ + Pantetheine 4-phosphate => Dephospho-CoA + Diphosphate  (cytoplasm)
   Genes: 992027.3.1475_15.peg

9. Dephospho Coenzyme A Kinase, EC 2.7.1.24
   ATP + Dephospho-CoA => ADP + CoA + H+  (cytoplasm)
   Genes: 992027.3.786_12.peg

10. ATP:Pantothenate 4-Phosphotransferase, EC 2.7.1.33
   ATP + pantetheine <=> ADP + H+ + Pantetheine 4-phosphate  (cytoplasm)
   Genes: 992027.3.815_9.peg

11. (R)-4-Phosphopantothenate:L-Cysteine Ligase Ec:6.3.2.5
   D-4-Phosphopantothenate + CTP + L-cysteine => N-((R)-4-Phosphopantothenoyl)-L-cysteine + CMP + H+ + Diphosphate  (cytoplasm)
   Genes: 992027.3.796.peg

Genes: AYS37_RS03605, 992027.3.786_12.peg, AYS37_RS05055, WP_001207555.1, 992027.3.1016.peg, 992027.3.79.peg, 992027.3.815_9.peg, 992027.3.796.peg, AYS37_RS03775, 992027.3.1475_15.peg